Lysine biosynthesis - Acinetobacter baumannii LAC-4
KEGG pathway abal00300
Organism: Acinetobacter baumannii LAC-4 (Prokaryotes > Bacteria > other Gammaproteobacteria > Acinetobacter)
Derived from the reference map by orthology, which does not show that the pathway is active here.
Class: Metabolism > Amino acid metabolism

## Lysine biosynthesis, succinyl-DAP pathway, aspartate => lysine (module M00016, complete in this genome)
1) L-Aspartate => 4-Phospho-L-aspartate. ATP + L-Aspartate <=> ADP + 4-Phospho-L-aspartate (R00480, EC 2.7.2.4). Catalysed by aspartate kinase: ABLAC_19870.
2) 4-Phospho-L-aspartate => L-Aspartate 4-semialdehyde. L-Aspartate 4-semialdehyde + Orthophosphate + NADP+ <=> 4-Phospho-L-aspartate + NADPH + H+ (R02291, EC 1.2.1.11). Catalysed by aspartate-semialdehyde dehydrogenase: ABLAC_33610.
3) L-Aspartate 4-semialdehyde => (2S,4S)-4-Hydroxy-2,3,4,5-tetrahydrodipicolinate. L-Aspartate 4-semialdehyde + Pyruvate <=> (2S,4S)-4-Hydroxy-2,3,4,5-tetrahydrodipicolinate + H2O (R10147, EC 4.3.3.7). Catalysed by 4-hydroxy-tetrahydrodipicolinate synthase: ABLAC_35650, ABLAC_00580, ABLAC_16760.
4) (2S,4S)-4-Hydroxy-2,3,4,5-tetrahydrodipicolinate => 2,3,4,5-Tetrahydrodipicolinate. 2,3,4,5-Tetrahydrodipicolinate + NAD+ + H2O <=> (2S,4S)-4-Hydroxy-2,3,4,5-tetrahydrodipicolinate + NADH + H+ (R04198, EC 1.17.1.8). Catalysed by 4-hydroxy-tetrahydrodipicolinate reductase: ABLAC_00360. Alternatively: 2,3,4,5-Tetrahydrodipicolinate + NADP+ + H2O <=> (2S,4S)-4-Hydroxy-2,3,4,5-tetrahydrodipicolinate + NADPH + H+ (R04199, EC 1.17.1.8). Catalysed by 4-hydroxy-tetrahydrodipicolinate reductase: ABLAC_00360.
5) 2,3,4,5-Tetrahydrodipicolinate => N-Succinyl-2-L-amino-6-oxoheptanedioate. Succinyl-CoA + 2,3,4,5-Tetrahydrodipicolinate + H2O <=> CoA + N-Succinyl-2-L-amino-6-oxoheptanedioate (R04365, EC 2.3.1.117). Catalysed by 2,3,4,5-tetrahydropyridine-2,6-dicarboxylate N-succinyltransferase: ABLAC_09320.
6) N-Succinyl-2-L-amino-6-oxoheptanedioate <=> N-Succinyl-LL-2,6-diaminoheptanedioate. N-Succinyl-LL-2,6-diaminoheptanedioate + 2-Oxoglutarate <=> N-Succinyl-2-L-amino-6-oxoheptanedioate + L-Glutamate (R04475, EC 2.6.1.17). Catalysed by acetylornithine/N-succinyldiaminopimelate aminotransferase: ABLAC_28110; N-succinyldiaminopimelate aminotransferase: ABLAC_23050.
7) N-Succinyl-LL-2,6-diaminoheptanedioate => LL-2,6-Diaminoheptanedioate. N-Succinyl-LL-2,6-diaminoheptanedioate + H2O <=> Succinate + LL-2,6-Diaminoheptanedioate (R02734, EC 3.5.1.18). Catalysed by succinyl-diaminopimelate desuccinylase: ABLAC_06740.
8) LL-2,6-Diaminoheptanedioate <=> meso-2,6-Diaminoheptanedioate (R02735, EC 5.1.1.7). Catalysed by diaminopimelate epimerase: ABLAC_08660.
9) meso-2,6-Diaminoheptanedioate => L-Lysine. meso-2,6-Diaminoheptanedioate <=> L-Lysine + CO2 (R00451, EC 4.1.1.20). Catalysed by diaminopimelate decarboxylase: ABLAC_08650.

## Further reactions
* meso-2,6-Diaminoheptanedioate => UDP-N-acetylmuramoyl-L-alanyl-gamma-D-glutamyl-meso-2,6-diaminopimelate. ATP + UDP-N-acetylmuramoyl-L-alanyl-D-glutamate + meso-2,6-Diaminoheptanedioate <=> ADP + Orthophosphate + UDP-N-acetylmuramoyl-L-alanyl-gamma-D-glutamyl-meso-2,6-diaminopimelate (R02788, EC 6.3.2.13). Catalysed by UDP-N-acetylmuramoyl-L-alanyl-D-glutamate--2,6-diaminopimelate ligase: ABLAC_02990.
* UDP-N-acetylmuramoyl-L-alanyl-gamma-D-glutamyl-meso-2,6-diaminopimelate => UDP-N-acetylmuramoyl-L-alanyl-D-glutamyl-6-carboxy-L-lysyl-D-alanyl-D-alanine. ATP + UDP-N-acetylmuramoyl-L-alanyl-gamma-D-glutamyl-meso-2,6-diaminopimelate + D-Alanyl-D-alanine <=> ADP + Orthophosphate + UDP-N-acetylmuramoyl-L-alanyl-D-glutamyl-6-carboxy-L-lysyl-D-alanyl-D-alanine (R04617, EC 6.3.2.10). Catalysed by UDP-N-acetylmuramoyl-tripeptide--D-alanyl-D-alanine ligase: ABLAC_03000.
* L-Homoserine <=> L-Aspartate 4-semialdehyde. L-Homoserine + NAD+ <=> L-Aspartate 4-semialdehyde + NADH + H+ (R01773, EC 1.1.1.3). Catalysed by homoserine dehydrogenase: ABLAC_25570, ABLAC_35410.
* L-Homoserine <=> L-Aspartate 4-semialdehyde. L-Homoserine + NADP+ <=> L-Aspartate 4-semialdehyde + NADPH + H+ (R01775, EC 1.1.1.3). Catalysed by homoserine dehydrogenase: ABLAC_25570, ABLAC_35410.

## Modules complete in this genome
* Lysine biosynthesis, succinyl-DAP pathway, aspartate => lysine (M00016)
